PlantCoreMetabolism v1.3.0 (ljs1002/Cannell-et-al-Marchantia-carbon-conversion-efficiency): arginine biosynthesis II (acetyl cycle)
Organism: an organism or community that the file does not name
7 reactions.

1. ACETYLGLUTKIN-RXN:Acetylglutamate kinase, EC 2.7.2.8
   0.9 ATP + ACETYL-GLU + 0.1 H+ + 0.1 aATP => 0.8 ADP + 0.2 aADP + N-ACETYL-GLUTAMYL-P  (plastid)

2. N-ACETYLGLUTPREDUCT-RXN:N-acetyl-γ-glutamyl-phosphate reductase, EC 1.2.1.38
   H+ + N-ACETYL-GLUTAMYL-P + NADPH => NADP + CPD-469 + Pi  (plastid)

3. ACETYLORNTRANSAM-RXN:Acetylornithine aminotransferase, EC 2.6.1.11
   L-Glutamate + CPD-469 => N-ALPHA-ACETYLORNITHINE + 2-KETOGLUTARATE  (plastid)

4. GLUTAMATE-N-ACETYLTRANSFERASE-RXN:Glutamate N-acetyltransferase, EC 2.3.1.35
   N-ALPHA-ACETYLORNITHINE + L-Glutamate => L-ORNITHINE + ACETYL-GLU  (plastid)

5. ORNCARBAMTRANSFER-RXN:Ornithine carbamoyltransferase, EC 2.1.3.3
   CARBAMOYL-P + L-ORNITHINE <=> H+ + L-CITRULLINE + Pi  (plastid)

6. ARGSUCCINSYN-RXN:argininosuccinate synthetase, EC 6.3.4.5
   0.1 aATP + L-ASPARTATE + 0.9 ATP + L-CITRULLINE => 0.45 bPPI + 1.55 H+ + L-ARGININO-SUCCINATE + 0.55 PPi + AMP  (plastid)

7. ARGSUCCINLYA-RXN:Argininosuccinate lyase, EC 4.3.2.1
   L-ARGININO-SUCCINATE => 0.93 L-Arginine + Fumarate + 0.07 H+ + 0.07 ARG  (plastid)